S12_minglc_871_04-11-2021 (andreas-wagner-uzh/community-assembly-2022): Glycine, serine and threonine metabolism
Organism: an organism or community that the file does not name
11 reactions.
The model file names no subsystems; reactions are grouped by the subsystem or pathway that their identifiers have in BiGG, VMH, KEGG or MetaCyc, so a group may be only a fragment of its pathway.

- Pyruvate + L-Serine <-> L-Alanine + hpyr in the cytosol. L-Serine:pyruvate aminotransferase, no gene assigned.
- glx + L-Serine <-> Glycine + hpyr in the cytosol. L-Serine:glyoxylate aminotransferase, no gene assigned.
- S-Adenosyl-L-methionine + Glycine <-> S-Adenosyl-homocysteine + sarcs in the cytosol. S-Adenosyl-L-methionine:glycine methyltransferase, no gene assigned.
- Glycine + Succinyl-CoA -> CoA + CO2 + 5aop in the cytosol. Succinyl-CoA:glycine C-succinyl-transferase(decarboxylating), no gene assigned.
- 2-Oxoglutarate + Glycine <-> L-Glutamate + glx in the cytosol. Glycine:2-oxoglutarate aminotransferase, no gene assigned.
- L-Glutamate + aspsa -> 2-Oxoglutarate + L-2,4-Diaminobutyrate in the cytosol. L-2,4-diaminobutyrate:2-oxoglutarate 4-aminotransferase, no gene assigned.
- L-2,4-Diaminobutyrate <-> CO2 + 1,3-Propanediamine in the cytosol. L-2,4-diaminobutanoate carboxy-lyase, no gene assigned.
- L-Serine + H2S -> H2O + L-Cysteine in the cytosol. L-Serine hydro-lyase (adding homocysteine), no gene assigned.
- H2O + (2R)-2-azaniumyl-4-{[(2R)-2-azaniumyl-2-carboxylatoethyl]sulfanyl}butanoate -> NH3 + L-Cysteine + 2-Oxobutyrate in the cytosol. L-Cystathionine Lysteine-lyase (deaminating), no gene assigned.
- L-Serine + 3ig3p -> H2O + L-Tryptophan + Glyceraldehyde3-phosphate in the cytosol. L-Serine hydro-lyase (adding indoleglycerol-phosphate), no gene assigned.
- L-Threonine -> NH3 + 2-Oxobutyrate in the cytosol. L-threonine ammonia-lyase, no gene assigned.